1359159.3 (emmamglass/Bacterial_Pathogens_GENRE_Database): Exchange and demand reactions
Organism: Anaplasma phagocytophilum str. HGE2
47 reactions.

Boundary reactions, extracellular, both ways: Mn2+; FADH2; 3-Methyl-2-oxobutanoate; Na+; L-Histidine; Tetrathionate; L-met-L-ala; Mg; hexacosanoate; Dethiobiotin; 3MOP; Cl-; TPP; K+; Ca2+; Co3+; Episterol; Glycerophosphoglycerol; methymenaquinol 7; H+; Phosphate; L-Alanine; L-Arginine; L-Asparagine; L-Aspartate; L-Cysteine; L-Glutamine; L-Glutamate; Glycine; L-Isoleucine; L-Leucine; L-Lysine; L-Methionine; L-Phenylalanine; L-Proline; L-Serine; L-Threonine; L-Tryptophan; L-Tyrosine; L-Valine; D-Glucose; Co2+; Fe2+; ProtoporphyrinogenIX; Nitrite; O2.
Boundary reactions, cytosol, leaves the system: Biomass.